# Metabolic pathways - Klebsiella sp. X13 (part 5 of 11)
KEGG pathway rao01100
Organism: Klebsiella sp. X13 (Prokaryotes > Bacteria > Enterobacteria > Klebsiella)
Derived from the reference map by orthology, which does not show that the pathway is active here.

Galactonate degradation, De Ley-Doudoroff pathway, galactonate => glycerate-3P (module M00552, complete in this genome):
2) 2-Dehydro-3-deoxy-D-galactonate <=> 2-Dehydro-3-deoxy-6-phospho-D-galactonate. ATP + 2-Dehydro-3-deoxy-D-galactonate <=> ADP + 2-Dehydro-3-deoxy-6-phospho-D-galactonate (R03387, EC 2.7.1.58). Catalysed by 2-dehydro-3-deoxygalactonokinase: DSD31_00040, DSD31_22155.
3) 2-Dehydro-3-deoxy-6-phospho-D-galactonate <=> D-Glyceraldehyde 3-phosphate. 2-Dehydro-3-deoxy-6-phospho-D-galactonate <=> Pyruvate + D-Glyceraldehyde 3-phosphate (R01064, EC 4.1.2.21). Catalysed by 2-dehydro-3-deoxyphosphogalactonate aldolase: DSD31_00045, DSD31_22150.
4) D-Glyceraldehyde 3-phosphate <=> 3-Phospho-D-glyceroyl phosphate. Reaction R01061 (gap, DSD31_15265), as in step 6 of module M00001.
5) 3-Phospho-D-glyceroyl phosphate <=> 3-Phospho-D-glycerate. Reaction R01512 (DSD31_04185), as in step 7 of module M00001.

Galacturonate degradation, bacteria, galacturonate => pyruvate + glyceraldehyde-3P (module M00631, complete in this genome):
1) D-Galacturonate <=> D-Tagaturonate (R01983, EC 5.3.1.12). Catalysed by glucuronate isomerase: DSD31_03210, DSD31_22775.
2) D-Tagaturonate <=> D-Altronate. D-Altronate + NAD+ <=> D-Tagaturonate + NADH + H+ (R02555, EC 1.1.1.58). Catalysed by tagaturonate reductase: DSD31_12625.
3) D-Altronate <=> 2-Dehydro-3-deoxy-D-gluconate. D-Altronate <=> 2-Dehydro-3-deoxy-D-gluconate + H2O (R01540, EC 4.2.1.7). Catalysed by altronate hydrolase: DSD31_01695, DSD31_03215.
4) 2-Dehydro-3-deoxy-D-gluconate <=> 2-Dehydro-3-deoxy-6-phospho-D-gluconate. Reaction R01541 (DSD31_01085, DSD31_01280), as in step 4 of module M00061.
5) 2-Dehydro-3-deoxy-6-phospho-D-gluconate <=> Pyruvate + D-Glyceraldehyde 3-phosphate. Reaction R05605 (DSD31_09380, DSD31_22490), as in step 5 of module M00061.

Arginine succinyltransferase pathway, arginine => glutamate (module M00879, complete in this genome):
1) L-Arginine <=> N2-Succinyl-L-arginine. Succinyl-CoA + L-Arginine <=> CoA + N2-Succinyl-L-arginine (R00832, EC 2.3.1.109). Catalysed by arginine N-succinyltransferase: astA (DSD31_14050), DSD31_15135.
2) N2-Succinyl-L-arginine <=> N2-Succinyl-L-ornithine. N2-Succinyl-L-arginine + 2 H2O <=> N2-Succinyl-L-ornithine + CO2 + 2 Ammonia (R04189, EC 3.5.3.23). Catalysed by succinylarginine dihydrolase: astB (DSD31_14040), astB (DSD31_15125).
3) N2-Succinyl-L-ornithine <=> N-Succinyl-L-glutamate 5-semialdehyde. N2-Succinyl-L-ornithine + 2-Oxoglutarate <=> N-Succinyl-L-glutamate 5-semialdehyde + L-Glutamate (R04217, EC 2.6.1.81). Catalysed by succinylornithine aminotransferase: DSD31_14055, DSD31_15140.
4) N-Succinyl-L-glutamate 5-semialdehyde <=> N-Succinyl-L-glutamate. N-Succinyl-L-glutamate 5-semialdehyde + NAD+ + H2O <=> N-Succinyl-L-glutamate + NADH + H+ (R05049, EC 1.2.1.71). Catalysed by succinylglutamic semialdehyde dehydrogenase: astD (DSD31_14045), astD (DSD31_15130).
5) N-Succinyl-L-glutamate <=> L-Glutamate. N-Succinyl-L-glutamate + H2O <=> L-Glutamate + Succinate (R00411, EC 3.5.1.96). Catalysed by succinylglutamate desuccinylase: astE (DSD31_14035), astE (DSD31_15120).

Molybdenum cofactor biosynthesis, GTP => molybdenum cofactor (module M00880, complete in this genome):
1) GTP <=> (8S)-3',8-Cyclo-7,8-dihydroguanosine 5'-triphosphate. GTP + S-Adenosyl-L-methionine + Reduced acceptor <=> (8S)-3',8-Cyclo-7,8-dihydroguanosine 5'-triphosphate + 5'-Deoxyadenosine + L-Methionine + Acceptor (R09394, EC 4.1.99.22). Catalysed by GTP 3',8-cyclase: DSD31_17565.
2) (8S)-3',8-Cyclo-7,8-dihydroguanosine 5'-triphosphate <=> Precursor Z. (8S)-3',8-Cyclo-7,8-dihydroguanosine 5'-triphosphate + H2O <=> Precursor Z + Diphosphate (R11372, EC 4.6.1.17). Catalysed by cyclic pyranopterin monophosphate synthase: moaC (DSD31_17555).
3) Precursor Z <=> Molybdopterin. Precursor Z + 2 Thiocarboxy-[sulfur-carrier protein] <=> Molybdopterin + 2 Sulfur-carrier protein (R09395, EC 2.8.1.12). Catalysed by molybdopterin synthase catalytic subunit: DSD31_17545.
4) Molybdopterin <=> Adenylated molybdopterin. ATP + Molybdopterin <=> Diphosphate + Adenylated molybdopterin (R09726, EC 2.7.7.75). Catalysed by molybdopterin adenylyltransferase: moaB (DSD31_17560); molybdopterin adenylyltransferase: DSD31_21850.
5) Adenylated molybdopterin <=> Molybdoenzyme molybdenum cofactor. Adenylated molybdopterin + Molybdate <=> Molybdoenzyme molybdenum cofactor + AMP + H2O (R09735, EC 2.10.1.1). Catalysed by molybdopterin molybdotransferase: DSD31_17305.

Pyrimidine degradation, uracil => 3-hydroxypropanoate (module M00939, complete in this genome):
1) Uracil <=> (Z)-3-Ureidoacrylate peracid. Uracil + Reduced FMN + Oxygen <=> (Z)-3-Ureidoacrylate peracid + FMN (R09936, EC 1.14.99.46). Catalysed by pyrimidine oxygenase: rutA (DSD31_16095); flavin reductase: DSD31_04545, rutF (DSD31_16120).
2) (Z)-3-Ureidoacrylate peracid <=> (Z)-3-Peroxyaminoacrylate. (Z)-3-Ureidoacrylate peracid + H2O <=> (Z)-3-Peroxyaminoacrylate + Carbamate (R09947, EC 3.5.1.110). Catalysed by ureidoacrylate peracid hydrolase: rutB (DSD31_16100).
3) (Z)-3-Peroxyaminoacrylate <=> Aminoacrylate (R09982). Catalysed by aminoacrylate peracid reductase: rutC (DSD31_16105).
4) Aminoacrylate <=> 3-Oxopropanoate. Aminoacrylate + H2O <=> 3-Oxopropanoate + Ammonia (R09983, EC 3.5.1.-). Catalysed by aminoacrylate hydrolase: rutD (DSD31_16110).
5) 3-Oxopropanoate <=> 3-Hydroxypropanoate. 3-Hydroxypropanoate + NADP+ <=> 3-Oxopropanoate + NADPH + H+ (R09289, EC 1.1.1.-). Catalysed by 3-hydroxypropanoate dehydrogenase: DSD31_16115; 3-hydroxy acid dehydrogenase / malonic semialdehyde reductase: DSD31_12110.

Methionine degradation (module M00035, complete in this genome):
1) L-Methionine <=> S-Adenosyl-L-methionine. Reaction R00177 (DSD31_04070, DSD31_10035), as in step 1 of module M00034.
2) S-Adenosyl-L-methionine <=> S-Adenosyl-L-homocysteine. S-Adenosyl-L-methionine + DNA cytosine <=> S-Adenosyl-L-homocysteine + 5-Methylcytosine in DNA (R04858, EC 2.1.1.37). Catalysed by DNA (cytosine-5)-methyltransferase 1: DSD31_09010.
3) S-Adenosyl-L-homocysteine <=> L-Homocysteine. S-Adenosyl-L-homocysteine + H2O <=> Adenosine + L-Homocysteine (R00192, EC 3.13.2.1). Catalysed by adenosylhomocysteinase: DSD31_08640.
4) L-Serine + L-Homocysteine <=> L-Cystathionine. L-Serine + L-Homocysteine <=> L-Cystathionine + H2O (R01290, EC 4.2.1.22). Catalysed by cystathionine beta-synthase: DSD31_03775.

Adenine ribonucleotide biosynthesis, IMP => ADP,ATP (module M00049, complete in this genome):
1) IMP <=> N6-(1,2-Dicarboxyethyl)-AMP. GTP + IMP + L-Aspartate <=> GDP + Orthophosphate + N6-(1,2-Dicarboxyethyl)-AMP (R01135, EC 6.3.4.4). Catalysed by adenylosuccinate synthase: DSD31_23520.
2) N6-(1,2-Dicarboxyethyl)-AMP <=> AMP. N6-(1,2-Dicarboxyethyl)-AMP <=> Fumarate + AMP (R01083, EC 4.3.2.2). Catalysed by adenylosuccinate lyase: DSD31_15550.
3) AMP <=> ADP. ATP + AMP <=> 2 ADP (R00127, EC 2.7.4.3). Catalysed by adenylate kinase: DSD31_19515.
4) ADP <=> ATP. ATP + NDP <=> ADP + Nucleoside triphosphate (R00331, EC 2.7.4.6). Catalysed by nucleoside-diphosphate kinase: DSD31_06630.

Polyamine biosynthesis, arginine => agmatine => putrescine => spermidine (module M00133, complete in this genome):
1) L-Arginine <=> Agmatine. L-Arginine <=> Agmatine + CO2 (R00566, EC 4.1.1.19). Catalysed by arginine decarboxylase: DSD31_04085.
2) Agmatine <=> Putrescine. Agmatine + H2O <=> Putrescine + Urea (R01157, EC 3.5.3.11). Catalysed by agmatinase: speB (DSD31_04090).
3) New starting compound: S-Adenosyl-L-methionine <=> S-Adenosylmethioninamine. Reaction R00178 (DSD31_21240), as in step 2 of module M00034.
4) S-Adenosylmethioninamine + Putrescine <=> Spermidine. Reaction R01920 (DSD31_21235), as in step 3 of module M00034.

CMP-KDO biosynthesis, ribulose-5P => CMP-KDO (module M00063, complete in this genome):
1) D-Ribulose 5-phosphate <=> D-Arabinose 5-phosphate. D-Arabinose 5-phosphate <=> D-Ribulose 5-phosphate (R01530, EC 5.3.1.13). Catalysed by arabinose-5-phosphate isomerase: DSD31_02790.
2) D-Arabinose 5-phosphate <=> 3-Deoxy-D-manno-octulosonate 8-phosphate. 3-Deoxy-D-manno-octulosonate 8-phosphate + Orthophosphate <=> Phosphoenolpyruvate + D-Arabinose 5-phosphate + H2O (R03254, EC 2.5.1.55). Catalysed by 2-dehydro-3-deoxyphosphooctonate aldolase (KDO 8-P synthase): DSD31_10215.
3) 3-Deoxy-D-manno-octulosonate 8-phosphate <=> 3-Deoxy-D-manno-octulosonate. 3-Deoxy-D-manno-octulosonate 8-phosphate + H2O <=> 3-Deoxy-D-manno-octulosonate + Orthophosphate (R03350, EC 3.1.3.45). Catalysed by 3-deoxy-D-manno-octulosonate 8-phosphate phosphatase (KDO 8-P phosphatase): kdsC (DSD31_02785).
4) 3-Deoxy-D-manno-octulosonate <=> CMP-3-deoxy-D-manno-octulosonate. CTP + 3-Deoxy-D-manno-octulosonate <=> Diphosphate + CMP-3-deoxy-D-manno-octulosonate (R03351, EC 2.7.7.38). Catalysed by 3-deoxy-manno-octulosonate cytidylyltransferase (CMP-KDO synthetase): DSD31_16800.

Histidine degradation, histidine => N-formiminoglutamate => glutamate (module M00045, complete in this genome):
1) L-Histidine <=> Urocanate. L-Histidine <=> Urocanate + Ammonia (R01168, EC 4.3.1.3). Catalysed by histidine ammonia-lyase: DSD31_14765, hutH (DSD31_17645).
2) Urocanate <=> 4-Imidazolone-5-propanoate. 4-Imidazolone-5-propanoate <=> Urocanate + H2O (R02914, EC 4.2.1.49). Catalysed by urocanate hydratase: hutU (DSD31_17650).
3) 4-Imidazolone-5-propanoate <=> N-Formimino-L-glutamate. 4-Imidazolone-5-propanoate + H2O <=> N-Formimino-L-glutamate (R02288, EC 3.5.2.7). Catalysed by imidazolonepropionase: DSD31_17665.
4) N-Formimino-L-glutamate <=> N-Formyl-L-glutamate. Reaction R02286. No gene is listed for this step.
5) N-Formyl-L-glutamate <=> L-Glutamate. Reaction R00525. No gene is listed for this step.
Alternative to steps 4-5: N-Formimino-L-glutamate <=> L-Glutamate. N-Formimino-L-glutamate + H2O <=> L-Glutamate + Formamide (R02285, EC 3.5.3.8). Catalysed by formiminoglutamase: DSD31_17660.

Assimilatory sulfate reduction, sulfate => H2S (module M00176, complete in this genome):
1) Sulfate <=> Adenylyl sulfate. ATP + Sulfate <=> Diphosphate + Adenylyl sulfate (R00529, EC 2.7.7.4). Catalysed by sulfate adenylyltransferase subunit 1: DSD31_05235; sulfate adenylyltransferase subunit 2: DSD31_05230.
2) Adenylyl sulfate <=> 3'-Phosphoadenylyl sulfate. ATP + Adenylyl sulfate <=> ADP + 3'-Phosphoadenylyl sulfate (R00509, EC 2.7.1.25). Catalysed by adenylylsulfate kinase: cysC (DSD31_05240).
3) 3'-Phosphoadenylyl sulfate <=> Sulfite. Thioredoxin + 3'-Phosphoadenylyl sulfate <=> Thioredoxin disulfide + Sulfite + Adenosine 3',5'-bisphosphate (R02021, EC 1.8.4.8). Catalysed by phosphoadenosine phosphosulfate reductase: cysH (DSD31_05215).
4) Sulfite <=> Hydrogen sulfide. Hydrogen sulfide + 3 NADP+ + 3 H2O <=> Sulfite + 3 NADPH + 3 H+ (R00858, EC 1.8.1.2). Catalysed by sulfite reductase (NADPH) flavoprotein alpha-component: DSD31_05205; sulfite reductase (NADPH) hemoprotein beta-component: cysI (DSD31_05210).

Glycine cleavage system (module M00621, complete in this genome):
1) Glycine + Lipoylprotein <=> [Protein]-S8-aminomethyldihydrolipoyllysine + CO2 (R03425, EC 1.4.4.2). Catalysed by glycine cleavage system P protein (glycine dehydrogenase): DSD31_04285.
2) [Protein]-S8-aminomethyldihydrolipoyllysine + Tetrahydrofolate <=> Dihydrolipoylprotein + 5,10-Methylenetetrahydrofolate + Ammonia (R04125, EC 2.1.2.10). Catalysed by glycine cleavage system T protein (aminomethyltransferase): gcvT (DSD31_04275).
3) Dihydrolipoylprotein <=> Lipoylprotein. Dihydrolipoylprotein + NAD+ <=> Lipoylprotein + NADH + H+ (R03815, EC 1.8.1.4). Catalysed by dihydrolipoyl dehydrogenase: lpdA.
4) From the substrate of step 2: Glycine + Tetrahydrofolate <=> Ammonia + 5,10-Methylenetetrahydrofolate. Glycine + Tetrahydrofolate + NAD+ <=> 5,10-Methylenetetrahydrofolate + Ammonia + CO2 + NADH + H+ (R01221, EC 1.4.1.27). Catalysed by glycine cleavage system P protein (glycine dehydrogenase): DSD31_04285; dihydrolipoyl dehydrogenase: lpdA; glycine cleavage system T protein (aminomethyltransferase): gcvT; glycine cleavage system H protein: gcvH (DSD31_04280).

Galactose degradation, Leloir pathway, galactose => alpha-D-glucose-1P (module M00632, complete in this genome):
1) D-Galactose <=> alpha-D-Galactose (R10619, EC 5.1.3.3). Catalysed by aldose 1-epimerase: DSD31_06515, galM (DSD31_17765).
2) alpha-D-Galactose <=> alpha-D-Galactose 1-phosphate. ATP + alpha-D-Galactose <=> ADP + alpha-D-Galactose 1-phosphate (R01092, EC 2.7.1.6). Catalysed by galactokinase: DSD31_17760.
3) alpha-D-Galactose 1-phosphate + UDP-glucose <=> UDP-alpha-D-galactose + D-Glucose 1-phosphate. UDP-glucose + alpha-D-Galactose 1-phosphate <=> D-Glucose 1-phosphate + UDP-alpha-D-galactose (R00955, EC 2.7.7.12). Catalysed by UDPglucose--hexose-1-phosphate uridylyltransferase: galT (DSD31_17755).
4) UDP-alpha-D-galactose <=> UDP-glucose. UDP-glucose <=> UDP-alpha-D-galactose (R00291, EC 5.1.3.2). Catalysed by UDP-glucose 4-epimerase: galE (DSD31_17750).

Catechol ortho-cleavage, catechol => 3-oxoadipate (module M00568, complete in this genome):
1) Catechol <=> cis,cis-Muconate. Catechol + Oxygen <=> cis,cis-Muconate (R00817, EC 1.13.11.1). Catalysed by catechol 1,2-dioxygenase: catA (DSD31_13395).
2) cis,cis-Muconate <=> (S)-5-Oxo-2,5-dihydrofuran-2-acetate (R06989, EC 5.5.1.1). Catalysed by muconate cycloisomerase: DSD31_13405.
3) (S)-5-Oxo-2,5-dihydrofuran-2-acetate <=> 2-Oxo-2,3-dihydrofuran-5-acetate (R06990, EC 5.3.3.4). Catalysed by muconolactone D-isomerase: catC (DSD31_13400).
4) 2-Oxo-2,3-dihydrofuran-5-acetate <=> 3-Oxoadipate. 2-Oxo-2,3-dihydrofuran-5-acetate + H2O <=> 3-Oxoadipate (R02991, EC 3.1.1.24). Catalysed by 3-oxoadipate enol-lactonase: pcaD (DSD31_11830).

Leucine biosynthesis, 2-oxoisovalerate => 2-oxoisocaproate (module M00432, complete in this genome):
1) 3-Methyl-2-oxobutanoic acid + Acetyl-CoA <=> alpha-Isopropylmalate. alpha-Isopropylmalate + CoA <=> Acetyl-CoA + 3-Methyl-2-oxobutanoic acid + H2O (R01213, EC 2.3.3.13). Catalysed by 2-isopropylmalate synthase: leuA (DSD31_05640), DSD31_21495.
2) alpha-Isopropylmalate => (2R,3S)-3-Isopropylmalate. alpha-Isopropylmalate <=> 2-Isopropylmaleate + H2O (R03968, EC 4.2.1.33). Catalysed by 3-isopropylmalate/(R)-2-methylmalate dehydratase large subunit: leuC (DSD31_21505); 3-isopropylmalate/(R)-2-methylmalate dehydratase small subunit: leuD (DSD31_21510). Then: (2R,3S)-3-Isopropylmalate <=> 2-Isopropylmaleate + H2O (R04001, EC 4.2.1.33). Catalysed by 3-isopropylmalate/(R)-2-methylmalate dehydratase large subunit: leuC; 3-isopropylmalate/(R)-2-methylmalate dehydratase small subunit: leuD.
3) (2R,3S)-3-Isopropylmalate <=> 4-Methyl-2-oxopentanoate. (2R,3S)-3-Isopropylmalate + NAD+ <=> (2S)-2-Isopropyl-3-oxosuccinate + NADH + H+ (R04426, EC 1.1.1.85). Catalysed by 3-isopropylmalate dehydrogenase: leuB (DSD31_21500). Then: 4-Methyl-2-oxopentanoate + CO2 <=> (2S)-2-Isopropyl-3-oxosuccinate (R01652). Non-enzymatic.

Fatty acid biosynthesis, initiation (module M00082, complete in this genome):
1) Acetyl-CoA <=> Malonyl-CoA. ATP + Acetyl-CoA + HCO3- <=> ADP + Orthophosphate + Malonyl-CoA (R00742, EC 6.4.1.2). Catalysed by acetyl-CoA carboxylase, biotin carboxylase subunit: accC (DSD31_02480); acetyl-CoA carboxylase carboxyl transferase subunit alpha: accA (DSD31_20855); acetyl-CoA carboxylase carboxyl transferase subunit beta: accD (DSD31_07335); acetyl-CoA carboxylase biotin carboxyl carrier protein: DSD31_02485.
2) Malonyl-CoA <=> Malonyl-[acyl-carrier protein]. Malonyl-CoA + Acyl-carrier protein <=> CoA + Malonyl-[acyl-carrier protein] (R01626, EC 2.3.1.39). Catalysed by [acyl-carrier-protein] S-malonyltransferase: fabD (DSD31_15820).
3) From the substrate of step 1: Acetyl-CoA <=> Acetyl-[acyl-carrier protein]. Reaction R01624. No gene is listed for this step.
4) Acetyl-[acyl-carrier protein] + Malonyl-[acyl-carrier protein] <=> Acetoacetyl-[acp]. Reaction R04355 (DSD31_01505, DSD31_07275, DSD31_01490, fabF, DSD31_15805), as in step 1 of module M00083.
Alternative to steps 3-4: Acetyl-CoA + Malonyl-[acyl-carrier protein] <=> Acetoacetyl-[acp]. Acetyl-CoA + Malonyl-[acyl-carrier protein] <=> Acetoacetyl-[acp] + CoA + CO2 (R10707, EC 2.3.1.180). Catalysed by 3-oxoacyl-[acyl-carrier-protein] synthase III: DSD31_15825.

Pyruvate oxidation, pyruvate => acetyl-CoA (module M00307, complete in this genome):
1) Pyruvate + Thiamin diphosphate => 2-(alpha-Hydroxyethyl)thiamine diphosphate. Pyruvate + Thiamin diphosphate <=> 2-(alpha-Hydroxyethyl)thiamine diphosphate + CO2 (R00014, EC 1.2.4.1, 2.2.1.6). Catalysed by pyruvate dehydrogenase E1 component: aceE (DSD31_21290); acetolactate synthase I/II/III large subunit: DSD31_00150, DSD31_04165, alsS, DSD31_21480, DSD31_25025; acetolactate synthase I/III small subunit: DSD31_00155, DSD31_21475; acetolactate synthase II small subunit: DSD31_25020.
2) 2-(alpha-Hydroxyethyl)thiamine diphosphate + Enzyme N6-(lipoyl)lysine <=> [Dihydrolipoyllysine-residue acetyltransferase] S-acetyldihydrolipoyllysine + Thiamin diphosphate (R03270, EC 1.2.4.1). Catalysed by pyruvate dehydrogenase E1 component: aceE.
3) [Dihydrolipoyllysine-residue acetyltransferase] S-acetyldihydrolipoyllysine => Acetyl-CoA + Enzyme N6-(dihydrolipoyl)lysine. Acetyl-CoA + Enzyme N6-(dihydrolipoyl)lysine <=> CoA + [Dihydrolipoyllysine-residue acetyltransferase] S-acetyldihydrolipoyllysine (R02569, EC 2.3.1.12). Catalysed by pyruvate dehydrogenase E2 component (dihydrolipoyllysine-residue acetyltransferase): DSD31_21285.
Alternative to steps 1-3: Pyruvate <=> Acetyl-CoA. Pyruvate + CoA + NAD+ <=> Acetyl-CoA + CO2 + NADH + H+ (R00209, EC 1.2.1.104). Catalysed by pyruvate dehydrogenase E1 component: aceE; dihydrolipoyl dehydrogenase: lpdA; pyruvate dehydrogenase E2 component (dihydrolipoyllysine-residue acetyltransferase): DSD31_21285. Alternatively: 2 Reduced ferredoxin + Acetyl-CoA + CO2 + 2 H+ <=> 2 Oxidized ferredoxin + Pyruvate + CoA (R01196, EC 1.2.7.1). Catalysed by pyruvate-ferredoxin/flavodoxin oxidoreductase: nifJ (DSD31_14255). Alternatively: Pyruvate + CoA + Oxidized flavodoxin <=> Acetyl-CoA + CO2 + Reduced flavodoxin (R10866, EC 1.2.8.1). Catalysed by pyruvate-ferredoxin/flavodoxin oxidoreductase: nifJ.
4) Enzyme N6-(dihydrolipoyl)lysine <=> Enzyme N6-(lipoyl)lysine. Reaction R07618 (lpdA), as in step 6 of module M00009.

dTDP-L-Rha biosynthesis, Glc-1P => dTDP-L-Rha (module M00793, complete in this genome):
1) D-Glucose 1-phosphate <=> dTDP-glucose. dTTP + D-Glucose 1-phosphate <=> Diphosphate + dTDP-glucose (R02328, EC 2.7.7.24). Catalysed by glucose-1-phosphate thymidylyltransferase: rfbA (DSD31_08500).
2) dTDP-glucose <=> dTDP-4-oxo-6-deoxy-D-glucose. dTDP-glucose <=> dTDP-4-oxo-6-deoxy-D-glucose + H2O (R06513, EC 4.2.1.46). Catalysed by dTDP-glucose 4,6-dehydratase: rfbB (DSD31_08495).
3) dTDP-4-oxo-6-deoxy-D-glucose <=> dTDP-4-dehydro-beta-L-rhamnose (R06514, EC 5.1.3.13). Catalysed by dTDP-4-dehydrorhamnose 3,5-epimerase: rfbC (DSD31_08510).
4) dTDP-4-dehydro-beta-L-rhamnose <=> dTDP-L-rhamnose. dTDP-L-rhamnose + NADP+ <=> dTDP-4-dehydro-beta-L-rhamnose + NADPH + H+ (R02777, EC 1.1.1.133). Catalysed by dTDP-4-dehydrorhamnose reductase: DSD31_08505.

Glycogen biosynthesis, glucose-1P => glycogen/starch (module M00854, complete in this genome):
1) D-Glucose 1-phosphate <=> UDP-glucose. UTP + D-Glucose 1-phosphate <=> Diphosphate + UDP-glucose (R00289, EC 2.7.7.9). Catalysed by UTP--glucose-1-phosphate uridylyltransferase: DSD31_08395, DSD31_10360.
2) UDP-glucose <=> Amylose. Reaction R00292. No gene is listed for this step.
3) From the substrate of step 1: D-Glucose 1-phosphate <=> ADP-glucose. ATP + D-Glucose 1-phosphate <=> Diphosphate + ADP-glucose (R00948, EC 2.7.7.27). Catalysed by glucose-1-phosphate adenylyltransferase: glgC (DSD31_01795).
4) ADP-glucose <=> Amylose. ADP-glucose + Amylose <=> ADP + Amylose (R02421, EC 2.4.1.21). Catalysed by starch synthase: DSD31_01800.
5) Amylose <=> Starch (R02110, EC 2.4.1.18). Catalysed by 1,4-alpha-glucan branching enzyme: glgB (DSD31_01785).

Lipoic acid biosynthesis, plants and bacteria, octanoyl-ACP => dihydrolipoyl-E2/H (module M00881, complete in this genome):
1) Octanoyl-[acp] <=> [Lipoyl-carrier protein E2]-N6-octanoyl-L-lysine. Octanoyl-[acp] + Lipoyl-carrier protein E2 <=> [Lipoyl-carrier protein E2]-N6-octanoyl-L-lysine + Acyl-carrier protein (R12427, EC 2.3.1.181). Catalysed by lipoyl(octanoyl) transferase: DSD31_18285.
2) [Lipoyl-carrier protein E2]-N6-octanoyl-L-lysine <=> Enzyme N6-(dihydrolipoyl)lysine. [Lipoyl-carrier protein E2]-N6-octanoyl-L-lysine + [Fe-S] cluster scaffold protein carrying a [4Fe-4S]2+ cluster + 2 S-Adenosyl-L-methionine + 2 Reduced [2Fe-2S] ferredoxin + 8 H+ <=> Enzyme N6-(dihydrolipoyl)lysine + [Fe-S] cluster scaffold protein + 2 Hydrogen sulfide + 4 Fe2+ + 2 L-Methionine + 2 5'-Deoxyadenosine + 2 Oxidized [2Fe-2S] ferredoxin (R12423, EC 2.8.1.8). Catalysed by lipoyl synthase: lipA (DSD31_18300).
3) From the substrate of step 1: Octanoyl-[acp] <=> [Glycine cleavage system H]-N6-octanoyl-L-lysine. Octanoyl-[acp] + Glycine cleavage system H <=> [Glycine cleavage system H]-N6-octanoyl-L-lysine + Acyl-carrier protein (R12428, EC 2.3.1.181). Catalysed by lipoyl(octanoyl) transferase: DSD31_18285.
4) [Glycine cleavage system H]-N6-octanoyl-L-lysine <=> Dihydrolipoylprotein. [Glycine cleavage system H]-N6-octanoyl-L-lysine + [Fe-S] cluster scaffold protein carrying a [4Fe-4S]2+ cluster + 2 S-Adenosyl-L-methionine + 2 Reduced [2Fe-2S] ferredoxin + 8 H+ <=> Dihydrolipoylprotein + [Fe-S] cluster scaffold protein + 2 Hydrogen sulfide + 4 Fe2+ + 2 L-Methionine + 2 5'-Deoxyadenosine + 2 Oxidized [2Fe-2S] ferredoxin (R12424, EC 2.8.1.8). Catalysed by lipoyl synthase: lipA.

Hydroxyproline degradation, trans-4-hydroxy-L-proline => 2-oxoglutarate (module M00948, complete in this genome):
1) Hydroxyproline <=> cis-4-Hydroxy-D-proline (R03296, EC 5.1.1.8). Catalysed by 4-hydroxyproline epimerase: DSD31_22205.
2) cis-4-Hydroxy-D-proline <=> 1-Pyrroline-4-hydroxy-2-carboxylate. cis-4-Hydroxy-D-proline + Acceptor <=> 1-Pyrroline-4-hydroxy-2-carboxylate + Reduced acceptor (R11428, EC 1.5.99.-). Catalysed by D-hydroxyproline dehydrogenase subunit beta: DSD31_22210; D-hydroxyproline dehydrogenase subunit alpha: DSD31_22220; D-hydroxyproline dehydrogenase subunit gamma: DSD31_22215.
3) 1-Pyrroline-4-hydroxy-2-carboxylate <=> 2,5-Dioxopentanoate. 1-Pyrroline-4-hydroxy-2-carboxylate + H2O <=> 2,5-Dioxopentanoate + Ammonia (R02280, EC 3.5.4.22). Catalysed by 1-pyrroline-4-hydroxy-2-carboxylate deaminase: DSD31_22195.
4) 2,5-Dioxopentanoate <=> 2-Oxoglutarate. 2,5-Dioxopentanoate + NADP+ + H2O <=> 2-Oxoglutarate + NADPH + H+ (R00264, EC 1.2.1.26, 1.2.1.3). Catalysed by aldehyde dehydrogenase (NAD+): DSD31_07430; 2,5-dioxopentanoate dehydrogenase: DSD31_22190.

Thiamine salvage pathway, HMP/HET => TMP (module M00899, complete in this genome):
1) 5-(2-Hydroxyethyl)-4-methylthiazole <=> 4-Methyl-5-(2-phosphooxyethyl)thiazole. ATP + 5-(2-Hydroxyethyl)-4-methylthiazole <=> ADP + 4-Methyl-5-(2-phosphooxyethyl)thiazole (R04448, EC 2.7.1.50). Catalysed by hydroxyethylthiazole kinase: DSD31_08180.
2) New starting compound: 4-Amino-5-hydroxymethyl-2-methylpyrimidine <=> 4-Amino-2-methyl-5-(phosphooxymethyl)pyrimidine. ATP + 4-Amino-5-hydroxymethyl-2-methylpyrimidine <=> ADP + 4-Amino-2-methyl-5-(phosphooxymethyl)pyrimidine (R03471, EC 2.7.1.49). Catalysed by hydroxymethylpyrimidine/phosphomethylpyrimidine kinase: thiD.
3) 4-Amino-2-methyl-5-(phosphooxymethyl)pyrimidine <=> 4-Amino-5-hydroxymethyl-2-methylpyrimidine diphosphate. Reaction R04509 (thiD), as in step 7 of module M00127.
4) 4-Amino-5-hydroxymethyl-2-methylpyrimidine diphosphate + 4-Methyl-5-(2-phosphooxyethyl)thiazole <=> Thiamin monophosphate. 4-Amino-5-hydroxymethyl-2-methylpyrimidine diphosphate + 4-Methyl-5-(2-phosphooxyethyl)thiazole <=> Diphosphate + Thiamin monophosphate (R03223, EC 2.5.1.3). Catalysed by thiamine-phosphate pyrophosphorylase: DSD31_24490.

dTDP-D-Fuc4NAc biosynthesis, Glc-1P => dTDP-D-Fuc4NAc (module M01025, complete in this genome):
1) D-Glucose 1-phosphate <=> dTDP-glucose. Reaction R02328 (rfbA), as in step 1 of module M00793.
2) dTDP-glucose <=> dTDP-4-oxo-6-deoxy-D-glucose. Reaction R06513 (rfbB), as in step 2 of module M00793.
3) dTDP-4-oxo-6-deoxy-D-glucose <=> dTDP-4-amino-4,6-dideoxy-D-galactose. dTDP-4-amino-4,6-dideoxy-D-galactose + 2-Oxoglutarate <=> dTDP-4-oxo-6-deoxy-D-glucose + L-Glutamate (R04438, EC 2.6.1.59). Catalysed by dTDP-4-amino-4,6-dideoxygalactose transaminase: DSD31_24925.
4) dTDP-4-amino-4,6-dideoxy-D-galactose <=> dTDP-4-acetamido-4,6-dideoxy-alpha-D-galactose. Acetyl-CoA + dTDP-4-amino-4,6-dideoxy-D-galactose <=> CoA + dTDP-4-acetamido-4,6-dideoxy-alpha-D-galactose (R10142, EC 2.3.1.210). Catalysed by dTDP-4-amino-4,6-dideoxy-D-galactose acyltransferase: DSD31_24930.

Serine biosynthesis, glycerate-3P => serine (module M00020, complete in this genome):
1) 3-Phospho-D-glycerate <=> 3-Phosphonooxypyruvate. 3-Phospho-D-glycerate + NAD+ <=> 3-Phosphonooxypyruvate + NADH + H+ (R01513, EC 1.1.1.95). Catalysed by D-3-phosphoglycerate dehydrogenase / 2-oxoglutarate reductase: DSD31_04225, DSD31_18430.
2) 3-Phosphonooxypyruvate <=> O-Phospho-L-serine. O-Phospho-L-serine + 2-Oxoglutarate <=> 3-Phosphonooxypyruvate + L-Glutamate (R04173, EC 2.6.1.52). Catalysed by phosphoserine aminotransferase: DSD31_16850.
3) O-Phospho-L-serine <=> L-Serine. O-Phospho-L-serine + H2O <=> L-Serine + Orthophosphate (R00582, EC 3.1.3.3). Catalysed by phosphoserine phosphatase: DSD31_21960.

Phenylalanine biosynthesis, chorismate => phenylpyruvate => phenylalanine (module M00024, complete in this genome):
1) Chorismate <=> Prephenate (R01715, EC 5.4.99.5). Catalysed by chorismate mutase / prephenate dehydratase: DSD31_06240; chorismate mutase / prephenate dehydrogenase: DSD31_06230.
2) Prephenate <=> Phenylpyruvate. Prephenate <=> Phenylpyruvate + H2O + CO2 (R01373, EC 4.2.1.51, 4.2.1.91). Catalysed by cyclohexadienyl dehydratase: DSD31_05835; chorismate mutase / prephenate dehydratase: DSD31_06240.
3) Phenylpyruvate <=> L-Phenylalanine. L-Phenylalanine + 2-Oxoglutarate <=> Phenylpyruvate + L-Glutamate (R00694, EC 2.6.1.1, 2.6.1.57, 2.6.1.9). Catalysed by aspartate aminotransferase: DSD31_16745; histidinol-phosphate aminotransferase: DSD31_08560; aromatic-amino-acid transaminase: DSD31_19245, DSD31_24145.

Tyrosine biosynthesis, chorismate => HPP => tyrosine (module M00025, complete in this genome):
1) Chorismate <=> Prephenate. Reaction R01715 (DSD31_06240, DSD31_06230), as in step 1 of module M00024.
2) Prephenate <=> 3-(4-Hydroxyphenyl)pyruvate. Prephenate + NAD+ <=> 3-(4-Hydroxyphenyl)pyruvate + CO2 + NADH + H+ (R01728, EC 1.3.1.12). Catalysed by chorismate mutase / prephenate dehydrogenase: DSD31_06230.
3) 3-(4-Hydroxyphenyl)pyruvate <=> L-Tyrosine. L-Tyrosine + 2-Oxoglutarate <=> 3-(4-Hydroxyphenyl)pyruvate + L-Glutamate (R00734, EC 2.6.1.1, 2.6.1.57, 2.6.1.9). Catalysed by aspartate aminotransferase: DSD31_16745; histidinol-phosphate aminotransferase: DSD31_08560; aromatic-amino-acid transaminase: DSD31_19245, DSD31_24145.

Proline biosynthesis, glutamate => proline (module M00015, complete in this genome):
1) L-Glutamate <=> L-Glutamyl 5-phosphate. ATP + L-Glutamate <=> ADP + L-Glutamyl 5-phosphate (R00239, EC 2.7.2.11). Catalysed by glutamate 5-kinase: DSD31_20425.
2) L-Glutamyl 5-phosphate <=> L-Glutamate 5-semialdehyde. L-Glutamate 5-semialdehyde + Orthophosphate + NADP+ <=> L-Glutamyl 5-phosphate + NADPH + H+ (R03313, EC 1.2.1.41). Catalysed by glutamate-5-semialdehyde dehydrogenase: proA (DSD31_20430).
3) L-Glutamate 5-semialdehyde <=> (S)-1-Pyrroline-5-carboxylate. L-Glutamate 5-semialdehyde <=> (S)-1-Pyrroline-5-carboxylate + H2O (R03314). Non-enzymatic.
4) (S)-1-Pyrroline-5-carboxylate <=> L-Proline. L-Proline + NADP+ <=> (S)-1-Pyrroline-5-carboxylate + NADPH + H+ (R01251, EC 1.5.1.2). Catalysed by pyrroline-5-carboxylate reductase: DSD31_20170.

Betaine biosynthesis, choline => betaine (module M00555, complete in this genome):
1) Choline <=> Betaine aldehyde. Choline + Acceptor <=> Betaine aldehyde + Reduced acceptor (R01025, EC 1.1.99.1). Catalysed by choline dehydrogenase: DSD31_08845, betA (DSD31_18700).
2) Betaine aldehyde <=> Betaine. Betaine aldehyde + NAD+ + H2O <=> Betaine + NADH + 2 H+ (R02565, EC 1.2.1.8). Catalysed by betaine-aldehyde dehydrogenase: DSD31_18695. Alternatively: Betaine aldehyde + NADP+ + H2O <=> Betaine + NADPH + 2 H+ (R02566, EC 1.2.1.8). Catalysed by betaine-aldehyde dehydrogenase: DSD31_18695.

Assimilatory nitrate reduction, nitrate => ammonia (module M00531, complete in this genome):
1) Nitrate <=> Nitrite. Nitrite + Acceptor + H2O <=> Nitrate + Reduced acceptor (R00798, EC 1.7.99.-). Catalysed by nitrate reductase / nitrite oxidoreductase, alpha subunit: DSD31_10295, DSD31_13430; nitrate reductase / nitrite oxidoreductase, beta subunit: narH (DSD31_10300), narH (DSD31_13435); assimilatory nitrate reductase catalytic subunit: DSD31_10270; nitrate reductase gamma subunit: narI (DSD31_10310), narI (DSD31_13445).
2) Nitrite <=> Ammonia. Ammonia + 3 NAD+ + 2 H2O <=> Nitrite + 3 NADH + 3 H+ (R00787, EC 1.7.1.15, 1.7.1.4). Catalysed by nitrite reductase [NAD(P)H]: nirD (DSD31_10265); nitrite reductase (NADH) large subunit: DSD31_02020; nitrite reductase (NADH) small subunit: DSD31_02015. Alternatively: Ammonia + 3 NADP+ + 2 H2O <=> Nitrite + 3 NADPH + 3 H+ (R00789, EC 1.7.1.4). Catalysed by nitrite reductase [NAD(P)H]: nirD.

Phosphatidylethanolamine (PE) biosynthesis, PA => PS => PE (module M00093, complete in this genome):
1) Phosphatidate <=> CDP-diacylglycerol. CTP + Phosphatidate <=> Diphosphate + CDP-diacylglycerol (R01799, EC 2.7.7.41). Catalysed by phosphatidate cytidylyltransferase: DSD31_20905.
2) CDP-diacylglycerol <=> Phosphatidylserine. CDP-diacylglycerol + L-Serine <=> CMP + Phosphatidylserine (R01800, EC 2.7.8.8). Catalysed by CDP-diacylglycerol---serine O-phosphatidyltransferase: DSD31_06300.
3) Phosphatidylserine <=> Phosphatidylethanolamine. Phosphatidylserine <=> Phosphatidylethanolamine + CO2 (R02055, EC 4.1.1.65). Catalysed by phosphatidylserine decarboxylase: psd (DSD31_23615).

Arginine biosynthesis, ornithine => arginine (module M00844, complete in this genome):
1) Carbamoyl phosphate + L-Ornithine <=> L-Citrulline. Carbamoyl phosphate + L-Ornithine <=> Orthophosphate + L-Citrulline (R01398, EC 2.1.3.3). Catalysed by ornithine carbamoyltransferase: argF (DSD31_16505), argF (DSD31_23085).
2) L-Citrulline + L-Aspartate <=> N-(L-Arginino)succinate. ATP + L-Citrulline + L-Aspartate <=> AMP + Diphosphate + N-(L-Arginino)succinate (R01954, EC 6.3.4.5). Catalysed by argininosuccinate synthase: DSD31_02930.
